YH_bin_27_pep (JianfengLiu1/Biohydrogen_GEMs_iMeta): Glycerophospholipid metabolism
Organism: an organism or community that the file does not name
65 reactions and 9 genes.
The model file names no subsystems; reactions are grouped by the subsystem or pathway that their identifiers have in BiGG, VMH, KEGG or MetaCyc, so a group may be only a fragment of its pathway.

1. 2-acyl-glycerophospho-ethanolamine acyltransferase (n-C14:0) (2AGPEAT140)
   2-Acyl-sn-glycero-3-phosphoethanolamine (n-C14:0) + ATP + Tetradecanoate (n-C14:0) → AMP + Phosphatidylethanolamine (ditetradecanoyl, n-C14:0) + Diphosphate  (cytosol)
   Genes: YH_bin_27_GM001775 or YH_bin_27_GM002025

2. 2-acyl-glycerophospho-ethanolamine acyltransferase (n-C16:0) (2AGPEAT160), EC 2.3.1.40
   2-Acyl-sn-glycero-3-phosphoethanolamine (n-C16:0) + ATP + Hexadecanoate (n-C16:0) → AMP + Phosphatidylethanolamine (dihexadecanoyl, n-C16:0) + Diphosphate  (cytosol)
   Genes: YH_bin_27_GM001775 or YH_bin_27_GM002025

3. 2-acyl-glycerophospho-ethanolamine acyltransferase (n-C18:0) (2AGPEAT180), EC 2.3.1.40
   2-Acyl-sn-glycero-3-phosphoethanolamine (n-C18:0) + ATP + Octadecanoate (n-C18:0) → AMP + Phosphatidylethanolamine (dioctadecanoyl, n-C18:0) + Diphosphate  (cytosol)
   Genes: YH_bin_27_GM001775 or YH_bin_27_GM002025

4. 2-acyl-glycerophospho-ethanolamine acyltransferase (n-C18:1) (2AGPEAT181)
   2-Acyl-sn-glycero-3-phosphoethanolamine (n-C18:1) + ATP + Octadecenoate (n-C18:1) → AMP + Phosphatidylethanolamine (dioctadec-11-enoyl, n-C18:1) + Diphosphate  (cytosol)
   Genes: YH_bin_27_GM001775 or YH_bin_27_GM002025

5. 2-acyl-glycerophospho-glycerol acyltransferase (n-C14:0) (2AGPGAT140)
   2-Acyl-sn-glycero-3-phosphoglycerol (n-C14:0) + ATP + Tetradecanoate (n-C14:0) → AMP + Phosphatidylglycerol (ditetradecanoyl, n-C14:0) + Diphosphate  (cytosol)
   Genes: YH_bin_27_GM001775 or YH_bin_27_GM002025

6. 2-acyl-glycerophospho-glycerol acyltransferase (n-C16:0) (2AGPGAT160)
   2-Acyl-sn-glycero-3-phosphoglycerol (n-C16:0) + ATP + Hexadecanoate (n-C16:0) → AMP + Phosphatidylglycerol (dihexadecanoyl, n-C16:0) + Diphosphate  (cytosol)
   Genes: YH_bin_27_GM001775 or YH_bin_27_GM002025

7. 2-acyl-glycerophospho-glycerol acyltransferase (n-C18:0) (2AGPGAT180)
   2-Acyl-sn-glycero-3-phosphoglycerol (n-C18:0) + ATP + Octadecanoate (n-C18:0) → AMP + Phosphatidylglycerol (dioctadecanoyl, n-C18:0) + Diphosphate  (cytosol)
   Genes: YH_bin_27_GM001775 or YH_bin_27_GM002025

8. 2-acyl-glycerophospho-glycerol acyltransferase (n-C18:1) (2AGPGAT181)
   2-Acyl-sn-glycero-3-phosphoglycerol (n-C18:1) + ATP + Octadecenoate (n-C18:1) → AMP + Phosphatidylglycerol (dioctadec-11-enoyl, n-C18:1) + Diphosphate  (cytosol)
   Genes: YH_bin_27_GM001775 or YH_bin_27_GM002025

9. Acyl-(acyl carrier protein):phosphate acyltransferase (C12:0) (ACPPAT120)
   Dodecanoyl-ACP (n-C12:0ACP) + H+ + Phosphate → Acyl carrier protein + Dodecanoly-phosphate (n-C12:0)  (cytosol)
   Genes: YH_bin_27_GM001339

10. Acyl-phosphate:glycerol-3-phosphate acyltransferase (C12:0) (APG3PAT120)
   Dodecanoly-phosphate (n-C12:0) + Glycerol 3-phosphate → 1-dodecanoyl-sn-glycerol 3-phosphate + H+ + Phosphate  (cytosol)

11. 1-tetradecanoyl-sn-glycerol 3-phosphate O-acyltransferase (n-C12:0) (AGPAT120), EC 2.3.1.51
   1-dodecanoyl-sn-glycerol 3-phosphate + Dodecanoyl-ACP (n-C12:0ACP) → Acyl carrier protein + 1,2-didodecanoyl-sn-glycerol 3-phosphate  (cytosol)

12. CDP-diacylglycerol synthetase (n-C12:0) (DASYN120), EC 2.7.7.41
   CTP + H+ + 1,2-didodecanoyl-sn-glycerol 3-phosphate → CDP-1,2-didodecanoylglycerol + Diphosphate  (cytosol)
   Genes: YH_bin_27_GM001478

13. Phosphatidylglycerol synthase (n-C12:0) (PGSA120), EC 2.7.8.5
   CDP-1,2-didodecanoylglycerol + Glycerol 3-phosphate → CMP + H+ + Phosphatidylglycerophosphate (didodecanoyl, n-C12:0)  (cytosol)
   Genes: YH_bin_27_GM000106

14. Phosphatidylserine syntase (n-C12:0) (PSSA120), EC 2.7.8.8
   CDP-1,2-didodecanoylglycerol + L-Serine → CMP + H+ + Phosphatidylserine (didodecanoyl, n-C12:0)  (cytosol)
   Genes: YH_bin_27_GM001816

15. Phosphatidylserine decarboxylase (n-C12:0) (PSD120), EC 4.1.1.65
   H+ + Phosphatidylserine (didodecanoyl, n-C12:0) → CO2 + Phosphatidylethanolamine (didodecanoyl, n-C12:0)  (cytosol)
   Genes: YH_bin_27_GM001316

16. Acyl-(acyl carrier protein):phosphate acyltransferase (C14:1) (ACPPAT141)
   H+ + Phosphate + Cis-tetradec-7-enoyl-[acyl-carrier protein] (n-C14:1) → Acyl carrier protein + Tetradecanoyl-phosphate (n-C14:1)  (cytosol)
   Genes: YH_bin_27_GM001339

17. Acylphosphatase (C14:1) (APH141)
   H2O + Tetradecanoyl-phosphate (n-C14:1) → 2 H+ + Phosphate + Tetradecenoate (n-C14:1)  (cytosol)

18. 2-acyl-glycerophospho-ethanolamine acyltransferase (n-C14:1) (2AGPEAT141)
   2-Acyl-sn-glycero-3-phosphoethanolamine (n-C14:1) + ATP + Tetradecenoate (n-C14:1) → AMP + Phosphatidylethanolamine (ditetradec-7-enoyl, n-C14:1) + Diphosphate  (cytosol)
   Genes: YH_bin_27_GM001775 or YH_bin_27_GM002025

19. 2-acyl-glycerophospho-glycerol acyltransferase (n-C14:1) (2AGPGAT141)
   2-Acyl-sn-glycero-3-phosphoglycerol (n-C14:1) + ATP + Tetradecenoate (n-C14:1) → AMP + Phosphatidylglycerol (ditetradec-7-enoyl, n-C14:1) + Diphosphate  (cytosol)
   Genes: YH_bin_27_GM001775 or YH_bin_27_GM002025

20. Acyl-(acyl carrier protein):phosphate acyltransferase (C16:1) (ACPPAT161)
   H+ + Cis-hexadec-9-enoyl-[acyl-carrier protein] (n-C16:1) + Phosphate → Acyl carrier protein + Hexadecanoyl-phosphate (n-C16:1)  (cytosol)
   Genes: YH_bin_27_GM001339

21. Acylphosphatase (C16:1) (APH161)
   H2O + Hexadecanoyl-phosphate (n-C16:1) → 2 H+ + Hexadecenoate (n-C16:1) + Phosphate  (cytosol)

22. 2-acyl-glycerophospho-ethanolamine acyltransferase (n-C16:1) (2AGPEAT161)
   2-Acyl-sn-glycero-3-phosphoethanolamine (n-C16:1) + ATP + Hexadecenoate (n-C16:1) → AMP + Phosphatidylethanolamine (dihexadec-9enoyl, n-C16:1) + Diphosphate  (cytosol)
   Genes: YH_bin_27_GM001775 or YH_bin_27_GM002025

23. 2-acyl-glycerophospho-glycerol acyltransferase (n-C16:1) (2AGPGAT161)
   2-Acyl-sn-glycero-3-phosphoglycerol (n-C16:1) + ATP + Hexadecenoate (n-C16:1) → AMP + Phosphatidylglycerol (dihexadec-9-enoyl, n-C16:1) + Diphosphate  (cytosol)
   Genes: YH_bin_27_GM001775 or YH_bin_27_GM002025

24. Diacylglycerol kinase (n-C14:0) (DAGK140)
   1,2-Diacyl-sn-glycerol (ditetradecanoyl, n-C14:0) + ATP → ADP + H+ + 1,2-ditetradecanoyl-sn-glycerol 3-phosphate  (cytosol)

25. CDP-diacylglycerol synthetase (n-C14:0) (DASYN140), EC 2.7.7.41
   CTP + H+ + 1,2-ditetradecanoyl-sn-glycerol 3-phosphate → CDP-1,2-ditetradecanoylglycerol + Diphosphate  (cytosol)
   Genes: YH_bin_27_GM001478

26. Phosphatidylglycerol synthase (n-C14:0) (PGSA140)
   CDP-1,2-ditetradecanoylglycerol + Glycerol 3-phosphate → CMP + H+ + Phosphatidylglycerophosphate (ditetradecanoyl, n-C14:0)  (cytosol)
   Genes: YH_bin_27_GM000106

27. Glycerol 3 phosphate dehydrogenase  NAD (G3PD1ir), EC 1.1.1.8, 1.1.1.94
   Dihydroxyacetone phosphate + H+ + NADH ⇌ Glycerol 3-phosphate + NAD+  (cytosol)
   Genes: YH_bin_27_GM001245

28. Glycerol-3-phosphate acyltransferase (C12:0) (G3PAT120), EC 2.3.1.15
   Dodecanoyl-ACP (n-C12:0ACP) + Glycerol 3-phosphate → 1-dodecanoyl-sn-glycerol 3-phosphate + Acyl carrier protein  (cytosol)
   Genes: YH_bin_27_GM001339

29. Glycerol-3-phosphate acyltransferase (C16:1) (G3PAT161), EC 2.3.1.15
   Glycerol 3-phosphate + Cis-hexadec-9-enoyl-[acyl-carrier protein] (n-C16:1) → 1-hexadec-9-enoyl-sn-glycerol 3-phosphate + Acyl carrier protein  (cytosol)
   Genes: YH_bin_27_GM001244 or YH_bin_27_GM001339

30. 1-hexadec-7-enoyl-sn-glycerol 3-phosphate O-acyltransferase (n-C16:1) (AGPAT161), EC 2.3.1.51
   1-hexadec-9-enoyl-sn-glycerol 3-phosphate + Cis-hexadec-9-enoyl-[acyl-carrier protein] (n-C16:1) → Acyl carrier protein + 1,2-dihexadec-9-enoyl-sn-glycerol 3-phosphate  (cytosol)

31. CDP-diacylglycerol synthetase (n-C16:1) (DASYN161), EC 2.7.7.41
   CTP + H+ + 1,2-dihexadec-9-enoyl-sn-glycerol 3-phosphate → CDP-1,2-dihexadec-9-enoylglycerol + Diphosphate  (cytosol)
   Genes: YH_bin_27_GM001478

32. Phosphatidylglycerol synthase (n-C16:1) (PGSA161), EC 2.7.8.5
   CDP-1,2-dihexadec-9-enoylglycerol + Glycerol 3-phosphate → CMP + H+ + Phosphatidylglycerophosphate (dihexadec-9-enoyl, n-C16:1)  (cytosol)
   Genes: YH_bin_27_GM000106

33. Phosphatidylserine syntase (n-C16:1) (PSSA161), EC 2.7.8.8
   CDP-1,2-dihexadec-9-enoylglycerol + L-Serine → CMP + H+ + Phosphatidylserine (dihexadec-9-enoyl, n-C16:1)  (cytosol)
   Genes: YH_bin_27_GM001816

34. Phosphatidylserine decarboxylase (n-C16:1) (PSD161), EC 4.1.1.65
   H+ + Phosphatidylserine (dihexadec-9-enoyl, n-C16:1) → CO2 + Phosphatidylethanolamine (dihexadec-9enoyl, n-C16:1)  (cytosol)
   Genes: YH_bin_27_GM001316

35. Lysophospholipase L2 (2-acylglycerophosphoethanolamine, n-C12:0) (LPLIPAL2E120)
   2-Acyl-sn-glycero-3-phosphoethanolamine (n-C12:0) + H2O → Dodecanoate (n-C12:0) + Sn-Glycero-3-phosphoethanolamine + H+  (cytosol)

36. 2-acyl-glycerophospho-ethanolamine acyltransferase (n-C12:0) (2AGPEAT120)
   2-Acyl-sn-glycero-3-phosphoethanolamine (n-C12:0) + ATP + Dodecanoate (n-C12:0) → AMP + Phosphatidylethanolamine (didodecanoyl, n-C12:0) + Diphosphate  (cytosol)
   Genes: YH_bin_27_GM001775 or YH_bin_27_GM002025

37. 2-acyl-glycerophospho-glycerol acyltransferase (n-C12:0) (2AGPGAT120)
   2-Acyl-sn-glycero-3-phosphoglycerol (n-C12:0) + ATP + Dodecanoate (n-C12:0) → AMP + Phosphatidylglycerol (didodecanoyl, n-C12:0) + Diphosphate  (cytosol)
   Genes: YH_bin_27_GM001775 or YH_bin_27_GM002025

38. Glycerophosphodiester phosphodiesterase (Glycerophosphoethanolamine) (GPDDA2), EC 3.1.4.2, 3.1.4.46
   Sn-Glycero-3-phosphoethanolamine + H2O → Ethanolamine + Glycerol 3-phosphate + H+  (cytosol)

39. Lysophospholipase L2 (2-acylglycerophosphoethanolamine, n-C16:1) (LPLIPAL2E161)
   2-Acyl-sn-glycero-3-phosphoethanolamine (n-C16:1) + H2O → Sn-Glycero-3-phosphoethanolamine + H+ + Hexadecenoate (n-C16:1)  (cytosol)

40. Lysophospholipase L2 (2-acylglycerophosphoglycerol, n-C16:1) (LPLIPAL2G161)
   2-Acyl-sn-glycero-3-phosphoglycerol (n-C16:1) + H2O → Glycerophosphoglycerol + H+ + Hexadecenoate (n-C16:1)  (cytosol)

41. Glycerophosphodiester phosphodiesterase (Glycerophosphoglycerol) (GPDDA4), EC 3.1.4.46
   Glycerophosphoglycerol + H2O → Glycerol 3-phosphate + Glycerol + H+  (cytosol)

42. Phosphatidylglycerol phosphate phosphatase (periplasm, n-C14:0) (PGPP120pp), EC 3.1.3.27
   H2O + Phosphatidylglycerophosphate (didodecanoyl, n-C12:0) → Phosphatidylglycerol (didodecanoyl, n-C12:0) + Phosphate  (periplasm)

43. Phospholipase A1 (phosphatidylglycerol, n-C12:0) (periplasm) (PLIPA1G120pp)
   H2O + Phosphatidylglycerol (didodecanoyl, n-C12:0) → 2-Acyl-sn-glycero-3-phosphoglycerol (n-C12:0) + Dodecanoate (n-C12:0) + H+  (periplasm)

44. Phospholipase A2 (phosphatidylglycerol, n-C12:0) (periplasm) (PLIPA2G120pp)
   H2O + Phosphatidylglycerol (didodecanoyl, n-C12:0) → 1-Acyl-sn-glycero-3-phosphoglycerol (n-C12:0) + Dodecanoate (n-C12:0) + H+  (periplasm)

45. Lysophospholipase L1 (2-acylglycerophosphoglycerol, n-C12:0) (periplasm) (LPLIPAL1G120pp)
   1-Acyl-sn-glycero-3-phosphoglycerol (n-C12:0) + H2O → Dodecanoate (n-C12:0) + Glycerophosphoglycerol + H+  (periplasm)

46. Phosphatidylglycerol phosphate phosphatase (periplasm, n-C14:0) (PGPP140pp)
   H2O + Phosphatidylglycerophosphate (ditetradecanoyl, n-C14:0) → Phosphatidylglycerol (ditetradecanoyl, n-C14:0) + Phosphate  (periplasm)

47. Cardiolipin synthase (periplasmic, n-C14:0) (CLPNS140pp)
   2 Phosphatidylglycerol (ditetradecanoyl, n-C14:0) ⇌ Cardiolipin (tetratetradecanoyl, n-C14:0) + Glycerol  (periplasm)

48. Cardiolipin hydrolase (periplasm, n-C14:0) (CLPNH140pp)
   Cardiolipin (tetratetradecanoyl, n-C14:0) + H2O → H+ + 1,2-ditetradecanoyl-sn-glycerol 3-phosphate + Phosphatidylglycerol (ditetradecanoyl, n-C14:0)  (periplasm)

49. Phosphatidate phosphatase (periplasmic, n-C14:0) (PAPA140pp)
   H2O + 1,2-ditetradecanoyl-sn-glycerol 3-phosphate → 1,2-Diacyl-sn-glycerol (ditetradecanoyl, n-C14:0) + Phosphate  (periplasm)

50. Phospholipase A1 (phosphatidylglycerol, n-C14:0) (periplasm) (PLIPA1G140pp)
   H2O + Phosphatidylglycerol (ditetradecanoyl, n-C14:0) → 2-Acyl-sn-glycero-3-phosphoglycerol (n-C14:0) + H+ + Tetradecanoate (n-C14:0)  (periplasm)

51. Phosphatidylglycerol phosphate phosphatase (periplasm, n-C16:1) (PGPP161pp), EC 3.1.3.27
   H2O + Phosphatidylglycerophosphate (dihexadec-9-enoyl, n-C16:1) → Phosphatidylglycerol (dihexadec-9-enoyl, n-C16:1) + Phosphate  (periplasm)

52. Phospholipase A1 (phosphatidylglycerol, n-C16:1) (periplasm) (PLIPA1G161pp)
   H2O + Phosphatidylglycerol (dihexadec-9-enoyl, n-C16:1) → 2-Acyl-sn-glycero-3-phosphoglycerol (n-C16:1) + H+ + Hexadecenoate (n-C16:1)  (periplasm)

53. Phospholipase A1 (phosphatidylethanolamine, n-C12:0) (periplasm) (PLIPA1E120pp)
   H2O + Phosphatidylethanolamine (didodecanoyl, n-C12:0) → 2-Acyl-sn-glycero-3-phosphoethanolamine (n-C12:0) + Dodecanoate (n-C12:0) + H+  (periplasm)

54. Phospholipase A1 (phosphatidylethanolamine, n-C14:0) (periplasm) (PLIPA1E140pp)
   H2O + Phosphatidylethanolamine (ditetradecanoyl, n-C14:0) → 2-Acyl-sn-glycero-3-phosphoethanolamine (n-C14:0) + H+ + Tetradecanoate (n-C14:0)  (periplasm)

55. Phospholipase A1 (phosphatidylethanolamine, n-C14:1) (periplasm) (PLIPA1E141pp)
   H2O + Phosphatidylethanolamine (ditetradec-7-enoyl, n-C14:1) → 2-Acyl-sn-glycero-3-phosphoethanolamine (n-C14:1) + H+ + Tetradecenoate (n-C14:1)  (periplasm)

56. Phospholipase A1 (phosphatidylethanolamine, n-C16:0) (periplasm) (PLIPA1E160pp), EC 3.1.1.32
   H2O + Phosphatidylethanolamine (dihexadecanoyl, n-C16:0) → 2-Acyl-sn-glycero-3-phosphoethanolamine (n-C16:0) + H+ + Hexadecanoate (n-C16:0)  (periplasm)

57. Phospholipase A1 (phosphatidylethanolamine, n-C16:1) (periplasm) (PLIPA1E161pp)
   H2O + Phosphatidylethanolamine (dihexadec-9enoyl, n-C16:1) → 2-Acyl-sn-glycero-3-phosphoethanolamine (n-C16:1) + H+ + Hexadecenoate (n-C16:1)  (periplasm)

58. Phospholipase A1 (phosphatidylethanolamine, n-C18:0) (periplasm) (PLIPA1E180pp), EC 3.1.1.32
   H2O + Phosphatidylethanolamine (dioctadecanoyl, n-C18:0) → 2-Acyl-sn-glycero-3-phosphoethanolamine (n-C18:0) + H+ + Octadecanoate (n-C18:0)  (periplasm)

59. Phospholipase A1 (phosphatidylethanolamine, n-C18:1) (periplasm) (PLIPA1E181pp)
   H2O + Phosphatidylethanolamine (dioctadec-11-enoyl, n-C18:1) → 2-Acyl-sn-glycero-3-phosphoethanolamine (n-C18:1) + H+ + Octadecenoate (n-C18:1)  (periplasm)

60. Phospholipase A1 (phosphatidylglycerol, n-C14:1) (periplasm) (PLIPA1G141pp)
   H2O + Phosphatidylglycerol (ditetradec-7-enoyl, n-C14:1) → 2-Acyl-sn-glycero-3-phosphoglycerol (n-C14:1) + H+ + Tetradecenoate (n-C14:1)  (periplasm)

61. Phospholipase A1 (phosphatidylglycerol, n-C16:0) (periplasm) (PLIPA1G160pp)
   H2O + Phosphatidylglycerol (dihexadecanoyl, n-C16:0) → 2-Acyl-sn-glycero-3-phosphoglycerol (n-C16:0) + H+ + Hexadecanoate (n-C16:0)  (periplasm)

62. Phospholipase A1 (phosphatidylglycerol, n-C18:0) (periplasm) (PLIPA1G180pp)
   H2O + Phosphatidylglycerol (dioctadecanoyl, n-C18:0) → 2-Acyl-sn-glycero-3-phosphoglycerol (n-C18:0) + H+ + Octadecanoate (n-C18:0)  (periplasm)

63. Phospholipase A1 (phosphatidylglycerol, n-C18:1) (periplasm) (PLIPA1G181pp)
   H2O + Phosphatidylglycerol (dioctadec-11-enoyl, n-C18:1) → 2-Acyl-sn-glycero-3-phosphoglycerol (n-C18:1) + H+ + Octadecenoate (n-C18:1)  (periplasm)

64. CDP-Diacylglycerol pyrophostatase (n-C16:0) (CDAPPA160), EC 3.6.1.26
   CDP-1,2-dihexadecanoylglycerol + H2O → CMP + 2 H+ + 1,2-dihexadecanoyl-sn-glycerol 3-phosphate  (cytosol)

65. CDP-diacylglycerol synthetase (n-C16:0) (DASYN160), EC 2.7.7.41
   CTP + H+ + 1,2-dihexadecanoyl-sn-glycerol 3-phosphate → CDP-1,2-dihexadecanoylglycerol + Diphosphate  (cytosol)
   Genes: YH_bin_27_GM001478